One subsystem of Path2Models BMID000000141512, a genome-scale metabolic model of Sphingopyxis alaskensis (strain DSM 13593 / LMG 18877 / RB2256): 44 reactions and 15 genes.
The model assigns no subsystems; reactions are grouped by the KEGG pathway of their KEGG reaction, so a group may be only a fragment of its pathway. Arrows are two-way because the pipeline did not curate directions.

1. Hexadecanoyl-[acyl-carrier protein]:malonyl-CoA C-acyltransferase(decarboxylating, oxoacyl- and enoyl-reducing), EC 1.3.1.9, 2.3.1.86
   H(+) + NADH(2-) + trans-Hexadec-2-enoyl-[acp] <-> NAD(+) + palmitoyl-[acyl-carrier protein]  (intracellular)
   Genes: Sala_2147 or Sala_0657

2. R07762, EC 2.3.1.179, 2.3.1.199, 2.3.1.41
   CO(2) + 3-Oxostearoyl-[acp] + holo-[acyl-carrier protein] <-> carboxyacetyl-[acyl-carrier protein] + palmitoyl-[acyl-carrier protein]  (intracellular)
   Genes: Sala_0281

3. Hexadecanoyl-[acyl-carrier protein:malonyl-CoA C-acyltransferase(decarboxylating, oxoacyl- and enoyl-reducing and thioester-hydrolysing), EC 1.3.1.10, 2.3.1.85
   H(+) + trans-Hexadec-2-enoyl-[acp] + NADPH <-> NADP(+) + palmitoyl-[acyl-carrier protein]  (intracellular)
   Genes: Sala_0657 or Sala_2147

4. R07763, EC 1.1.1.100
   H(+) + 3-Oxostearoyl-[acp] + NADPH <-> 3-Hydroxyoctadecanoyl-[acp] + NADP(+)  (intracellular)
   Genes: Sala_1896

5. R07764, EC 4.2.1.134
   H2O + (2E)-Octadecenoyl-[acp] <-> 3-Hydroxyoctadecanoyl-[acp]  (intracellular)
   Genes: Sala_1950

6. (3R)-3-Hydroxypalmitoyl-[acyl-carrier-protein]:NADP+ oxidoreductase, EC 1.1.1.100, 2.3.1.85, 2.3.1.86
   H(+) + 3-oxopalmitoyl-[acyl-carrier protein] + NADPH <-> (3R)-3-Hydroxypalmitoyl-[acyl-carrier protein] + NADP(+)  (intracellular)
   Genes: Sala_1896

7. (3R)-3-Hydroxypalmitoyl-[acyl-carrier-protein] hydro-lyase, EC 2.3.1.85, 2.3.1.86, 4.2.1.59, 4.2.1.61
   H2O + trans-Hexadec-2-enoyl-[acp] <-> (3R)-3-Hydroxypalmitoyl-[acyl-carrier protein]  (intracellular)
   Genes: Sala_1950

8. (3R)-3-Hydroxytetradecanoyl-[acyl-carrier-protein]:NADP+ oxidoreductase, EC 1.1.1.100, 2.3.1.85, 2.3.1.86
   H(+) + 3-Oxotetradecanoyl-[acp] + NADPH <-> (3R)-3-Hydroxytetradecanoyl-[acyl-carrier protein] + NADP(+)  (intracellular)
   Genes: Sala_1896

9. (3R)-3-Hydroxypalmitoyl-[acyl-carrier-protein] hydro-lyase, EC 2.3.1.85, 2.3.1.86, 4.2.1.59, 4.2.1.61
   H2O + trans-Tetradec-2-enoyl-[acp] <-> (3R)-3-Hydroxytetradecanoyl-[acyl-carrier protein]  (intracellular)
   Genes: Sala_1950

10. (3R)-3-Hydroxydodecanoyl-[acyl-carrier-protein]:NADP+ oxidoreductase, EC 1.1.1.100, 2.3.1.85, 2.3.1.86
   H(+) + 3-Oxododecanoyl-[acp] + NADPH <-> (R)-3-Hydroxydodecanoyl-[acp] + NADP(+)  (intracellular)
   Genes: Sala_1896

11. (3R)-3-Hydroxybutanoyl-[acyl-carrier-protein] hydro-lyase, EC 2.3.1.85, 2.3.1.86, 4.2.1.58, 4.2.1.59, 4.2.1.60, 4.2.1.61
   H2O + trans-Dodec-2-enoyl-[acp] <-> (R)-3-Hydroxydodecanoyl-[acp]  (intracellular)
   Genes: Sala_1950

12. (3R)-3-Hydroxydecanoyl-[acyl-carrier-protein]:NADP+ oxidoreductase, EC 1.1.1.100, 2.3.1.85, 2.3.1.86
   H(+) + 3-Oxodecanoyl-[acp] + NADPH <-> (3R)-3-Hydroxydecanoyl-[acyl-carrier protein] + NADP(+)  (intracellular)
   Genes: Sala_1896

13. (3R)-3-Hydroxybutanoyl-[acyl-carrier-protein] hydro-lyase, EC 2.3.1.85, 2.3.1.86, 4.2.1.58, 4.2.1.59, 4.2.1.60, 4.2.1.61
   H2O + trans-Dec-2-enoyl-[acp] <-> (3R)-3-Hydroxydecanoyl-[acyl-carrier protein]  (intracellular)
   Genes: Sala_1950

14. (3R)-3-Hydroxyoctanoyl-[acyl-carrier-protein]:NADP+ oxidoreductase, EC 1.1.1.100, 2.3.1.85, 2.3.1.86
   H(+) + 3-Oxooctanoyl-[acp] + NADPH <-> (3R)-3-Hydroxyoctanoyl-[acyl-carrier protein] + NADP(+)  (intracellular)
   Genes: Sala_1896

15. (3R)-3-Hydroxybutanoyl-[acyl-carrier-protein] hydro-lyase, EC 2.3.1.85, 2.3.1.86, 4.2.1.58, 4.2.1.59, 4.2.1.61
   H2O + trans-Oct-2-enoyl-[acp] <-> (3R)-3-Hydroxyoctanoyl-[acyl-carrier protein]  (intracellular)
   Genes: Sala_1950

16. (3R)-3-Hydroxyhexanoyl-[acyl-carrier-protein]:NADP+ oxidoreductase, EC 1.1.1.100, 2.3.1.85, 2.3.1.86
   H(+) + 3-Oxohexanoyl-[acp] + NADPH <-> (R)-3-Hydroxyhexanoyl-[acp] + NADP(+)  (intracellular)
   Genes: Sala_1896

17. (3R)-3-Hydroxybutanoyl-[acyl-carrier-protein] hydro-lyase, EC 2.3.1.85, 2.3.1.86, 4.2.1.58, 4.2.1.59
   H2O + trans-Hex-2-enoyl-[acp] <-> (R)-3-Hydroxyhexanoyl-[acp]  (intracellular)
   Genes: Sala_1950

18. (3R)-3-Hydroxybutanoyl-[acyl-carrier protein]:NADP+ oxidoreductase, EC 1.1.1.100, 2.3.1.85, 2.3.1.86
   H(+) + acetoacetyl-[acyl-carrier protein] + NADPH <-> NADP(+) + (3R)-3-Hydroxybutanoyl-[acyl-carrier protein]  (intracellular)
   Genes: Sala_1896

19. (3R)-3-Hydroxybutanoyl-[acyl-carrier-protein] hydro-lyase, EC 4.2.1.58, 4.2.1.59
   H2O + But-2-enoyl-[acyl-carrier protein] <-> (3R)-3-Hydroxybutanoyl-[acyl-carrier protein]  (intracellular)
   Genes: Sala_1950

20. Tetradecanoyl-[acyl-carrier protein]:malonyl-CoA C-acyltransferase(decarboxylating, oxoacyl- and enoyl-reducing and thioester-hydrolysing), EC 1.3.1.10, 2.3.1.85
   H(+) + trans-Tetradec-2-enoyl-[acp] + NADPH <-> NADP(+) + myristoyl-[acyl-carrier protein]  (intracellular)
   Genes: Sala_0657 or Sala_2147

21. Tetradecanoyl-[acyl-carrier protein]:malonyl-CoA C-acyltransferase(decarboxylating, oxoacyl- and enoyl-reducing), EC 1.3.1.9, 2.3.1.86
   H(+) + NADH(2-) + trans-Tetradec-2-enoyl-[acp] <-> myristoyl-[acyl-carrier protein] + NAD(+)  (intracellular)
   Genes: Sala_2147 or Sala_0657

22. Tetradecanoyl-[acyl-carrier protein]:malonyl-[acyl-carrier-protein] C-acyltransferase (decarboxylating), EC 2.3.1.179, 2.3.1.180, 2.3.1.41, 2.3.1.85, 2.3.1.86
   CO(2) + 3-oxopalmitoyl-[acyl-carrier protein] + holo-[acyl-carrier protein] <-> carboxyacetyl-[acyl-carrier protein] + myristoyl-[acyl-carrier protein]  (intracellular)
   Genes: Sala_0281

23. Acyl-[acyl-carrier-protein]:malonyl-[acyl-carrier-protein] C-acyltransferase (decarboxylating), EC 2.3.1.179, 2.3.1.180, 2.3.1.41, 2.3.1.85, 2.3.1.86
   acetyl-[acyl-carrier protein] + carboxyacetyl-[acyl-carrier protein] <-> acetoacetyl-[acyl-carrier protein] + CO(2) + holo-[acyl-carrier protein]  (intracellular)
   Genes: Sala_1418 or Sala_0281

24. acetyl-CoA:[acyl-carrier-protein] S-acetyltransferase, EC 2.3.1.179, 2.3.1.180, 2.3.1.38, 2.3.1.41, 2.3.1.85, 2.3.1.86
   CoA + acetyl-[acyl-carrier protein] <-> acetyl-CoA(4-) + holo-[acyl-carrier protein]  (intracellular)
   Genes: Sala_1418 or MetaCyc_GHHY_1892_MONOMER or MetaCyc_GHHY_2329_MONOMER

25. dodecanoyl-[acyl-carrier-protein]:malonyl-[acyl-carrier-protein] C-acyltransferase (decarboxylating), EC 2.3.1.179, 2.3.1.180, 2.3.1.41, 2.3.1.85, 2.3.1.86
   CO(2) + 3-Oxotetradecanoyl-[acp] + holo-[acyl-carrier protein] <-> carboxyacetyl-[acyl-carrier protein] + a dodecanoyl-[acp]  (intracellular)
   Genes: Sala_0281

26. Dodecanoyl-[acyl-carrier protein]:malonyl-CoA C-acyltransferase(decarboxylating, oxoacyl- and enoyl-reducing), EC 1.3.1.9, 2.3.1.86
   H(+) + NADH(2-) + trans-Dodec-2-enoyl-[acp] <-> a dodecanoyl-[acp] + NAD(+)  (intracellular)
   Genes: Sala_2147 or Sala_0657

27. Dodecanoyl-[acyl-carrier protein]: malonyl-CoA C-acyltransferase(decarboxylating, oxoacyl- and enoyl-reducing and thioester-hydrolysing), EC 1.3.1.10, 2.3.1.85
   H(+) + trans-Dodec-2-enoyl-[acp] + NADPH <-> NADP(+) + a dodecanoyl-[acp]  (intracellular)
   Genes: Sala_0657 or Sala_2147

28. Dodecanoyl-[acyl-carrier-protein] hydrolase, EC 3.1.2.14, 3.1.2.21
   H2O + a dodecanoyl-[acp] <-> H(+) + laurate + holo-[acyl-carrier protein]  (intracellular)

29. Decanoyl-[acyl-carrier protein]:malonyl-[acyl-carrier-protein] C-acyltransferase (decarboxylating), EC 2.3.1.179, 2.3.1.180, 2.3.1.41, 2.3.1.85, 2.3.1.86
   CO(2) + 3-Oxododecanoyl-[acp] + holo-[acyl-carrier protein] <-> decanoyl-[acyl-carrier protein] + carboxyacetyl-[acyl-carrier protein]  (intracellular)
   Genes: Sala_0281

30. Decanoyl-[acyl-carrier protein]:malonyl-CoA C-acyltransferase(decarboxylating, oxoacyl- and enoyl-reducing), EC 1.3.1.9, 2.3.1.86
   H(+) + NADH(2-) + trans-Dec-2-enoyl-[acp] <-> decanoyl-[acyl-carrier protein] + NAD(+)  (intracellular)
   Genes: Sala_2147 or Sala_0657

31. Decanoyl-[acyl-carrier protein]:malonyl-CoA C-acyltransferase(decarboxylating, oxoacyl- and enoyl-reducing and thioester-hydrolysing), EC 1.3.1.10, 2.3.1.85
   H(+) + trans-Dec-2-enoyl-[acp] + NADPH <-> decanoyl-[acyl-carrier protein] + NADP(+)  (intracellular)
   Genes: Sala_0657 or Sala_2147

32. Octanoyl-[acyl-carrier protein]:malonyl-CoA C-acyltransferase(decarboxylating, oxoacyl- and enoyl-reducing and thioester-hydrolysing), EC 1.3.1.10, 2.3.1.85
   H(+) + trans-Oct-2-enoyl-[acp] + NADPH <-> NADP(+) + octanoyl-[acyl-carrier protein]  (intracellular)
   Genes: Sala_0657 or Sala_2147

33. Hexanoyl-[acyl-carrier protein]:oxoacyl- and enoyl-reducing and thioester-hydrolysing), EC 1.3.1.10, 2.3.1.85
   H(+) + trans-Hex-2-enoyl-[acp] + NADPH <-> Hexanoyl-[acp] + NADP(+)  (intracellular)
   Genes: Sala_0657 or Sala_2147

34. Hexanoyl-[acyl-carrier protein]:malonyl-CoA C-acyltransferase(decarboxylating, oxoacyl- and enoyl-reducing), EC 1.3.1.9, 2.3.1.86
   H(+) + NADH(2-) + trans-Hex-2-enoyl-[acp] <-> Hexanoyl-[acp] + NAD(+)  (intracellular)
   Genes: Sala_2147 or Sala_0657

35. hexanoyl-[acyl-carrier protein]:malonyl-[acyl-carrier-protein] C-acyltransferase (decarboxylating), EC 2.3.1.179, 2.3.1.180, 2.3.1.41, 2.3.1.85, 2.3.1.86
   CO(2) + 3-Oxooctanoyl-[acp] + holo-[acyl-carrier protein] <-> carboxyacetyl-[acyl-carrier protein] + Hexanoyl-[acp]  (intracellular)
   Genes: Sala_0281

36. Octanoyl-[acyl-carrier protein]:malonyl-[acyl-carrier-protein] C-acyltransferase (decarboxylating), EC 2.3.1.179, 2.3.1.180, 2.3.1.41, 2.3.1.85, 2.3.1.86
   CO(2) + 3-Oxodecanoyl-[acp] + holo-[acyl-carrier protein] <-> carboxyacetyl-[acyl-carrier protein] + octanoyl-[acyl-carrier protein]  (intracellular)
   Genes: Sala_0281

37. butyryl-[acyl-carrier protein]:malonyl-[acyl-carrier-protein] C-acyltransferase (decarboxylating), EC 2.3.1.179, 2.3.1.180, 2.3.1.41, 2.3.1.85, 2.3.1.86
   CO(2) + 3-Oxohexanoyl-[acp] + holo-[acyl-carrier protein] <-> carboxyacetyl-[acyl-carrier protein] + Butyryl-[acp]  (intracellular)
   Genes: Sala_0281

38. Butyryl-[acyl-carrier protein]:malonyl-CoA C-acyltransferase(decarboxylating, oxoacyl- and enoyl-reducing), EC 1.3.1.9, 2.3.1.86
   H(+) + NADH(2-) + But-2-enoyl-[acyl-carrier protein] <-> Butyryl-[acp] + NAD(+)  (intracellular)
   Genes: Sala_2147 or Sala_0657

39. Butyryl-[acyl-carrier protein]:malonyl-CoA C-acyltransferase(decarboxylating, oxoacyl- and enoyl-reducing and thioester-hydrolysing), EC 1.3.1.10
   H(+) + But-2-enoyl-[acyl-carrier protein] + NADPH <-> Butyryl-[acp] + NADP(+)  (intracellular)
   Genes: Sala_0657 or Sala_2147

40. Octanoyl-[acyl-carrier protein]:malonyl-CoA C-acyltransferase(decarboxylating, oxoacyl- and enoyl-reducing), EC 1.3.1.9, 2.3.1.86
   H(+) + NADH(2-) + trans-Oct-2-enoyl-[acp] <-> NAD(+) + octanoyl-[acyl-carrier protein]  (intracellular)
   Genes: Sala_2147 or Sala_0657

41. R07765, EC 1.3.1.93
   H(+) + NADH(2-) + (2E)-Octadecenoyl-[acp] <-> Octadecanoyl-[acyl-carrier protein] + NAD(+)  (intracellular)
   Genes: Sala_0657 or Sala_2147

42. Malonyl-CoA:[acyl-carrier-protein] S-malonyltransferase, EC 2.3.1.0, 2.3.1.39, 2.3.1.85, 2.3.1.86
   CoA + carboxyacetyl-[acyl-carrier protein] <-> malonyl-CoA(5-) + holo-[acyl-carrier protein]  (intracellular)
   Genes: Sala_1897

43. Acetyl-CoA:carbon-dioxide ligase (ADP-forming), EC 6.4.1.2
   H(+) + malonyl-CoA(5-) + ADP + phosphate <-> acetyl-CoA(4-) + ATP + bicarbonate  (intracellular)
   Genes: Sala_1062 or Sala_1438 or Sala_1439 or Sala_1796

44. Palmitate:CoA ligase (AMP-forming), EC 6.2.1.12, 6.2.1.3
   diphosphate(3-) + AMP + palmitoyl-CoA <-> palmitate + CoA + ATP  (intracellular)
   Genes: Sala_0169 or Sala_0682

Subsystem: Fatty acid biosynthesis